One subsystem of YL31 (AGStecher/OMM12-Resource), a genome-scale metabolic model of Flavonifractor plautii: 3 reactions and 3 genes.

1. 5-aminolevulinate hydro-lyase (adding 5-aminolevulinate and cyclizing; porphobilinogen-forming), EC 4.2.1.24
   2 5-Aminolevulinate → 2 H2O + H+ + Porphobilinogen  (cytosol)
   Genes: QQR06916_1

2. porphobilinogen:(4-[2-carboxyethyl]-3-[carboxymethyl]pyrrol-2-yl)methyltransferase (hydrolysing), EC 2.5.1.61, 4.3.1.8
   H2O + 4 Porphobilinogen → 4 NH3 + Hydroxymethylbilane  (cytosol)
   Genes: QQR06918_1

3. Hydroxymethylbilane hydro-lyase(cyclizing), EC 4.2.1.75
   Hydroxymethylbilane ⇌ H2O + UroporphyrinogenIII  (cytosol)
   Genes: QQR06917_1

Genes: QQR06916_1, QQR06918_1, QQR06917_1

Subsystem: tetrapyrrole biosynthesis II (from glycine)